Citric Acid Cycle in Microbacterium oleivorans NBRC 103075
Subsystem of EMBL GEMs Microbacterium oleivorans NBRC 103075, a genome-scale metabolic model of Microbacterium oleivorans NBRC 103075. It holds 14 reactions and 16 genes.
The model file names no subsystems; reactions are grouped by the subsystem or pathway that their identifiers have in BiGG, VMH, KEGG or MetaCyc, so a group may be only a fragment of its pathway.

- CoA + S Succinyldihydrolipoamide → Succinyl-CoA + Dihydrolipoamide in the cytosol. Oxoglutarate dehydrogenase (dihydrolipoamide S-succinyltransferase) (EC 2.3.1.61), encoded by sucB.
- ATP + CoA + Succinate ⇌ ADP + Phosphate + Succinyl-CoA in the cytosol. Succinyl-CoA synthetase (ADP-forming) (EC 6.2.1.5), encoded by sucD and WP_060916308.1.
- 2-Demethylmenaquinol 8 + Fumarate → 2-Demethylmenaquinone 8 + Succinate in the cytosol. Fumarate reductase (EC 1.3.99.1), encoded by BWL13_RS11045 and WP_060915685.1 and WP_060915686.1 and sdhC.
- Fumarate + H2O ⇌ L-Malate in the cytosol. Fumarase (EC 4.2.1.2), encoded by BWL13_RS08675.
- L-Malate + NAD+ ⇌ H+ + NADH + Oxaloacetate in the cytosol. Malate dehydrogenase (EC 1.1.1.37), encoded by BWL13_RS01460.
- Acetyl-CoA + H2O + Oxaloacetate → Citrate + CoA + H+ in the cytosol. Citrate synthase (EC 2.3.3.3), encoded by WP_036309749.1 or BWL13_RS08420.
- Citrate ⇌ Isocitrate in the cytosol. Aconitase (EC 4.2.1.3), encoded by WP_036308880.1.
- Isocitrate + NADP+ ⇌ 2-Oxoglutarate + CO2 + NADPH in the cytosol. Isocitrate dehydrogenase (NADP) (EC 1.1.1.42), encoded by WP_060915633.1.
- 2-Oxoglutarate + H+ → CO2 + Succinic semialdehyde in the cytosol. 2 oxoglutarate decarboxylase (EC 4.1.1.71), encoded by WP_060915752.1.
- Citrate → Acetate + Oxaloacetate in the cytosol. Citrate lyase (EC 4.1.3.6), encoded by WP_036310598.1.
- L-Malate + Ubiquinone-8 → Oxaloacetate + Ubiquinol-8 in the cytosol. Malate dehydrogenase (ubiquinone 8 as acceptor), encoded by WP_060915594.1.
- L-Malate + Menaquinone 8 → Menaquinol 8 + Oxaloacetate in the cytosol. Malate dehydrogenase (menaquinone 8 as acceptor), encoded by WP_060915594.1.
- Fumarate + Menaquinol 8 → Menaquinone 8 + Succinate in the cytosol. Fumarate reductase, encoded by BWL13_RS11045 and WP_060915685.1 and WP_060915686.1 and sdhC.
- FADH2 + Fumarate → FAD + Succinate in the cytosol. Succinate dehydrogenase (EC 1.3.5.1), encoded by BWL13_RS11045 and WP_060915685.1 and WP_060915686.1 and sdhC.

Genes: WP_036308880.1, sucB, WP_036310598.1, WP_036309749.1, BWL13_RS08420, BWL13_RS11045, WP_060915685.1, WP_060915686.1, sdhC, BWL13_RS08675, WP_060915633.1, BWL13_RS01460, WP_060915594.1, WP_060915752.1, sucD, WP_060916308.1